De Novo Triacylglycerol Biosynthesis TG(21:0/i-17:0/i-21:0) (SMP0035834, PW036736)

Organism: Homo sapiens
Category: Metabolite Pathway / Metabolic

Steps
1. NADH + Dihydroxyacetone phosphate + Hydrogen Ion => NAD + Glycerol 3-phosphate; enzyme: Glycerol-3-phosphate dehydrogenase [NAD(+)], cytoplasmic (GPD1)
2. Heneicosanoyl-CoA + Glycerol 3-phosphate => Coenzyme A + LPA(21:0/0:0); enzyme: Glycerol-3-phosphate acyltransferase 1, mitochondrial (GPAM)
3. LPA(21:0/0:0) + Isoheptadecanoyl-CoA => Coenzyme A + PA(21:0/i-17:0); enzyme: 1-acyl-sn-glycerol-3-phosphate acyltransferase alpha (AGPAT1)
4. Water + PA(21:0/i-17:0) => DG(21:0/i-17:0/0:0) + Phosphate; enzyme: Phosphatidate phosphatase LPIN1 (LPIN1)
5. DG(21:0/i-17:0/0:0) + Isoheneicosanoyl-CoA => Coenzyme A + TG(21:0/i-17:0/i-21:0); enzyme: Diacylglycerol O-acyltransferase 1 (DGAT1)

Linked pathways
Glycolysis via Dihydroxyacetone phosphate

Proteins
Glycerol-3-phosphate acyltransferase 1, mitochondrial (GPAM, Q9HCL2); Glycerol-3-phosphate dehydrogenase [NAD(+)], cytoplasmic (GPD1, P21695); 1-acyl-sn-glycerol-3-phosphate acyltransferase alpha (AGPAT1, Q99943); Diacylglycerol O-acyltransferase 1 (DGAT1, O75907); Phosphatidate phosphatase LPIN1 (LPIN1, Q14693)

Metabolites
Coenzyme A; DG(21:0/i-17:0/0:0); Dihydroxyacetone phosphate; Glycerol 3-phosphate; Heneicosanoyl-CoA; Hydrogen Ion; Isoheneicosanoyl-CoA; Isoheptadecanoyl-CoA; LPA(21:0/0:0); NAD; NADH; PA(21:0/i-17:0); Phosphate; TG(21:0/i-17:0/i-21:0); Water

Description
A triglyceride (TG, triacylglycerol, TAG, or triacylglyceride) is an ester derived from glycerol and three fatty acids. Triglycerides are the main constituents of body fat in humans and other animals, as well as vegetable fat. They are also present in the blood to enable the bidirectional transference of adipose fat and blood glucose from the liver, and are a major component of human skin oils. (Wikipedia) De novo biosynthesis of triglycerides is also known as the phosphatidic acid pathway, and it is mainly associated with the liver and adipose tissue. All membrane-localized enzymes are coloured dark green in the image. First, dihydroxyacetone phosphate (or glycerone phosphate) from glycolysis is used by the cytosolic enzyme glycerol-3-phosphate dehydrogenase [NAD(+)] to synthesize sn-glycerol 3-phosphate. Second, the mitochondrial outer membrane enzyme glycerol-3-phosphate acyltransferase esterifies an acyl-group to the sn-1 position of sn-glycerol 3-phosphate to form 1-acyl-sn-glycerol 3-phosphate (lysophosphatidic acid or LPA). The next three steps are localized to the endoplasmic reticulum membrane. The enzyme 1-acyl-sn-glycerol-3-phosphate acyltransferase converts LPA into phosphatidic acid (1,2-diacyl-sn-glycerol 3-phosphate) by esterifying an acyl-group to the sn-2 position of the glycerol backbone. Next, magnesium-dependent phosphatidate phosphatase catalyzes the conversion of phosphatidic acid into diacylglycerol. Last, the enzyme diacylglycerol O-acyltransferase synthesizes triacylglycerol from diacylglycerol and a fatty acyl-CoA.

References
PMID 18238778, PMID 21873652, PMID 16214399, PMID 8944226, PMID 24549054, PMID 7772607, PMID 14702039, PMID 17974005